Butanoate metabolism in Escherichia coli P0301867 4
Subsystem of AGORA2 Escherichia coli P0301867 4, a genome-scale metabolic model of Escherichia coli P0301867 4, version 2.01. It holds 9 reactions and 10 genes.

- (S)-3-hydroxybutanoyl-CoA(4-) <-> (R)-3-hydroxybutanoyl-CoA(4-) in the cytosol. (S)-3-Hydroxybutanoyl-coa[c] 3-epimerase (EC 5.1.2.3), encoded by ECP03018674_RS22995 or ECP03018674_RS14675. MetaNetX MNXR6494.
- Acetoacetyl-CoA + Acetate <-> Acetoacetate + Acetyl-CoA in the cytosol. Acetyl-CoA:acetoacetyl-CoA transferase, reversible (EC 2.8.3.8), encoded by (ECP03018674_RS11230 or ECP03018674_RS14085) and (ECP03018674_RS14090 or ECP03018674_RS11230). MetaNetX MNXR340.
- (R)-3-hydroxybutyrate + NAD+ <-> Acetoacetate + H+ + NADH in the cytosol. (R)-3-Hydroxybutanoate:NAD+ oxidoreductase (EC 1.1.1.30), encoded by ECP03018674_RS16505. MetaNetX MNXR943.
- Acetate + Butanoyl-CoA <-> Acetyl-CoA + Butyrate in the cytosol. Acetyl-CoA:butyrate-CoA transferase, reversible (EC 2.8.3.8), encoded by (ECP03018674_RS11230 or ECP03018674_RS14085) and (ECP03018674_RS14090 or ECP03018674_RS11230). MetaNetX MNXR980.
- FAD + glutaryl-CoA(5-) + H+ -> crotonoyl-CoA(4-) + CO2 + FADH2 in the cytosol. glutaryl-CoA dehydrogenase (EC 1.3.8.6), no gene assigned. MetaNetX MNXR83034.
- crotonoyl-CoA(4-) + H+ + NADH <-> Butanoyl-CoA + NAD+ in the cytosol. acyl-CoA dehydrogenase (butanoyl-CoA) (EC 1.3.8.1), encoded by ECP03018674_RS03475. MetaNetX MNXR410.
- D-Malate + NAD+ -> CO2 + NADH + Pyruvate in the cytosol. malate decarboxylating oxidoreductase (decarboxylating) (EC 1.1.1.83), encoded by ECP03018674_RS11785 and ECP03018674_RS11785. MetaNetX MNXR3382.
- H2O + NAD+ + Succinic semialdehyde <-> 2 H+ + NADH + Succinate in the cytosol. succinate-semialdehyde dehydrogenase (NAD), reversible (EC 1.2.1.16, 1.2.1.24), encoded by ECP03018674_RS10300. MetaNetX MNXR4909.
- H2O + NADP+ + Succinic semialdehyde <-> 2 H+ + NADPH + Succinate in the cytosol. succinate-semialdehyde dehydrogenase (NADP), reversible (EC 1.2.1.16), encoded by ECP03018674_RS16120. MetaNetX MNXR4910.